One subsystem of phaeogem Ectocarpus sp3 FEMALE, a genome-scale metabolic model of Ectocarpus: 4 reactions and 11 genes.

- acetyl-CoA + H2O + oxaloacetate -> citrate + coenzyme A + H+ in the cytosol. Citrate oxaloacetate-lyase ((pro-3S)-CH2COO- -> acetyl-CoA), encoded by Ecto_sp3_F_contig35403_9969_1.
- (S)-malate <-> fumarate + H2O in the cytosol. (S)-Malate hydro-lyase, encoded by (Ecto_sp3_F_contig6569_14627_1) or (Ecto_sp3_F_contig587_13786_1) or (Ecto_sp3_F_contig4461_11570_1) or (Ecto_sp3_F_contig12186_1763_1) or (Ecto_sp3_F_contig38910_10593_1) or (Ecto_sp3_F_contig4461_11570_1 and Ecto_sp3_F_contig38910_10593_1).
- an electron-transfer quinone + succinate <-> an electron-transfer quinol + fumarate in the cytosol. RXN-14971, encoded by (Ecto_sp3_F_contig16802_4525_1) or (Ecto_sp3_F_contig19734_5818_1) or (Ecto_sp3_F_contig13328_2534_1) or (Ecto_sp3_F_contig477_12110_1 and Ecto_sp3_F_contig19734_5818_1).
- D-threo-isocitrate + NADP+ <-> 2-oxoglutarate + CO2 + NADPH in the cytosol. IDH (ambiguous), encoded by Ecto_sp3_F_contig4312_11317_1.

Genes: Ecto_sp3_F_contig35403_9969_1, Ecto_sp3_F_contig6569_14627_1, Ecto_sp3_F_contig587_13786_1, Ecto_sp3_F_contig4461_11570_1, Ecto_sp3_F_contig12186_1763_1, Ecto_sp3_F_contig38910_10593_1, Ecto_sp3_F_contig4312_11317_1, Ecto_sp3_F_contig16802_4525_1, Ecto_sp3_F_contig19734_5818_1, Ecto_sp3_F_contig13328_2534_1, Ecto_sp3_F_contig477_12110_1

Subsystem: TCA cycle VII (acetate-producers)